dec_sp_cf (Porthmeus/MeMoMe): (75) Menaquinone biosynthesis
Organism: an organism or community that the file does not name
9 reactions.

1. Chorismate hydroxymutase (rxn01258), EC 5.4.4.2, 5.4.99.6
   Chorismate <-> Isochorismate  (cytosol)

2. 2-succinyl-5-enolpyruvyl-6-hydroxy-3-cyclohexene-1-carboxylate (rxn11702), EC 2.2.1.9
   H+ + Isochorismate + 2-Oxoglutarate -> 2-Succinyl-5-enolpyruvyl-6-hydroxy-3-cyclohexene-1-carboxylate + CO2  (cytosol)

3. 2-succinyl-6-hydroxy-2,4-cyclohexadiene-1-carboxylate synthase (rxn11703), EC 4.2.99.20
   2-Succinyl-5-enolpyruvyl-6-hydroxy-3-cyclohexene-1-carboxylate -> Pyruvate + SHCHC  (cytosol)

4. O-succinylbenzoate-CoA synthase (rxn02832), EC 4.2.1.113
   SHCHC <-> Succinylbenzoate + H2O  (cytosol)

5. O-Succinylbenzoate:CoA ligase (AMP-forming) (rxn02831), EC 6.2.1.26
   Succinylbenzoate + ATP + CoA -> PPi + Succinylbenzoyl-CoA + AMP  (cytosol)

6. 4-(2-carboxyphenyl)-4-oxobutanoyl-CoA dehydratase (cyclizing) (rxn05024), EC 4.1.3.36
   H+ + Succinylbenzoyl-CoA -> 1,4-Dihydroxy-2-naphthoyl-CoA + H2O  (cytosol)

7. 1,4-dihydroxy-2-naphthoyl-CoA hydrolase (rxn05023), EC 3.1.2.28
   1,4-Dihydroxy-2-naphthoyl-CoA + H2O -> H+ + 1-4-Dihydroxy-2-naphthoate + CoA  (cytosol)

8. 1,4-dihydroxy-2-naphthoate octaprenyltransferase (rxn10093)
   1-4-Dihydroxy-2-naphthoate + Farnesylfarnesylgeraniol + H+ -> 2-Demethylmenaquinone 8 + PPi + CO2  (cytosol)

9. S-adenosylmethione:2-demethylmenaquinone methyltransferase (rxn10094)
   2-Demethylmenaquinone 8 + S-Adenosyl-L-methionine -> H+ + Menaquinone 8 + S-Adenosyl-homocysteine  (cytosol)